Secondary transporters in an organism or community that the file does not name
Subsystem of lane122s000602_bin.1.o (franciscozorrilla/soil_auxo), a genome-scale metabolic model of an organism or community that the file does not name. It holds 3 reactions.
The model file names no subsystems; reactions are grouped by the subsystem or pathway that their identifiers have in BiGG, VMH, KEGG or MetaCyc, so a group may be only a fragment of its pathway.

- Chorismate [extracellular space] + H+ [extracellular space] -> Chorismate [cytosol] + H+ [cytosol]. Chorismate transport inout via proton symport, no gene assigned. MetaNetX MNXR96710.
- Beta D-Galactose [extracellular space] + H+ [extracellular space] -> Beta D-Galactose [cytosol] + H+ [cytosol]. GALt2_3, no gene assigned.
- H+ [extracellular space] + D-Sorbitol [extracellular space] -> H+ [cytosol] + D-Sorbitol [cytosol]. D sorbitol transport in via proton symport, no gene assigned. MetaNetX MNXR104291.